AGORA2 Enterococcus faecium C309, a genome-scale metabolic model of Enterococcus faecium C309: subsystems with one or two reactions

Chlorocyclohexane and chlorobenzene degradation
1. 2-chloro-2,5-dihydro-5-oxofuran-2-acetate lyase (decyclizing)
   2-Chloro-cis,cis-muconate + H+ ⇌ Hydrochloric Acid + trans-4-Carboxymethylenebut-2-en-4-olide  (cytosol)
   Genes: WP_002305772.1 or E6A31_RS06445
2. (2R)-2-chloro-2,5-dihydro-5-oxofuran-2-acetate lyase (ring-opening)
   2-Chloro-2,5-dihydro-5-oxofuran-2-acetate ⇌ 3-Chloro-cis,cis-muconate + H+  (cytosol)
   Genes: WP_002305772.1 or E6A31_RS06445

Benzoate degradation
1. 4-oxalocrotonate tautomerase, EC 5.3.2.6
   2-Hydroxymuconate ⇌ 4-Oxalocrotonate  (cytosol)
   Genes: Y51_RS0100330 or E6A31_RS04380
2. 4-carboxymuconolactone decarboxylase, EC 4.1.1.44
   2-Carboxy-2,5-dihydro-5-oxofuran-2-acetate + H+ → 5-Oxo-4,5-dihydrofuran-2-acetate + CO2  (cytosol)
   Genes: Y51_RS0113235 or WP_002302601.1

Aminobenzoate degradation
1. 4-Nitrophenyl phosphate phosphohydrolase, EC 3.1.3.1, 3.1.3.2, 3.1.3.41
   4-nitrophenyl phosphate(2-) + H2O → H+ + phosphate + 4-Hydroxynitrobenzene, p-Nitrophenol  (cytosol)
   Genes: WP_002302596.1_A or E6A31_RS02715 or WP_002302596.1_B

Butanoate metabolism
1. acetolactate decarboxylase, EC 4.1.1.5
   (S)-2-Acetolactate + H+ → (R)-Acetoin + CO2  (cytosol)
   Genes: Y51_RS0113390
2. acetoin dehydrogenase complex, EC 2.3.1.190
   (R)-Acetoin + CoA + NAD+ ⇌ Acetaldehyde + Acetyl-CoA + H+ + NADH  (cytosol)

Phosphonate and phosphinate metabolism
1. 2 aminoethylphosphonate pyruvate transaminase, EC 2.6.1.37
   (2-Aminoethyl)phosphonate + Pyruvate → L-alanine + Phosphonoacetaldehyde  (cytosol)
   Genes: Y51_RS0107690

Ether lipid metabolism
1. Acyl-CoA:1-O-alk-1-enyl-glycero-3-phosphocholine 2-O-acyltransferase
   Acyl coenzyme A + 1-Alkenylglycerophosphocholine ⇌ Choline plasmalogen + CoA + H+  (cytosol)
   Genes: E6A31_RS06245

Zeatin biosynthesis
1. O-Acetyl-L-serine acetate-lyase (adding N6-substituted adenine)
   O-Acetyl-L-serine + trans-Zeatin ⇌ Acetate + H+ + Lupinate  (cytosol)
   Genes: aroF

Atrazine degradation
1. biuret amidohydrolase
   Biuret + H2O ⇌ Allophanate + Ammonium  (cytosol)
   Genes: def or def or Y51_RS0113080 or Y51_RS0107110
2. Biuret amidohydrolase
   Biuret + H2O + H+ ⇌ CO2 + Ammonium + Urea  (cytosol)
   Genes: Y51_RS0107110 or def or Y51_RS0113080 or def

Toluene degradation
1. 4-Carboxymethyl-4-methylbut-2-en-1,4-olide methylmutase
   4-Methylmuconolactone ⇌ 3-Methylmuconolactone  (cytosol)
   Genes: purE

Heme synthesis
1. Coproporphyrinogen Oxidase (O2 Required), EC 1.3.3.3
   Coproporphyrinogen III + 2 H+ + O2 → 2 CO2 + 2 H2O + Protoporphyrinogen IX  (cytosol)
   Genes: Y51_RS0108060

Methane metabolism
1. alpha,beta-Dihydroxyethyl-TPP:formaldehyde glycolaldehydetransferase
   alpha,beta-Dihydroxyethyl-ThDP + formaldehyde ⇌ glycerone + H+ + Thiamine diphosphate  (cytosol)
   Genes: WP_016922323.1
2. D-Xylulose-5-phosphate:formaldehyde glycolaldehydetransferase
   formaldehyde + D-xylulose 5-phosphate(2-) ⇌ glycerone + Glyceraldehyde 3-phosphate  (cytosol)
   Genes: WP_016922323.1

Heparan sulfate degradation
1. B-galactosidase (Lactulose)
   H2O + Lactulose → D-Fructose + D-Galactose  (cytosol)
   Genes: 1176489.3.1721_14.peg or 1176489.3.1722_13.peg

Geraniol degradation
1. geranyl-diphosphate diphosphate-lyase [(3R)-linalool-forming]
   Geranyl diphosphate + H2O ⇌ (3R)-Linalool + Diphosphate  (cytosol)
   Genes: mgsA or Y51_RS0109555
2. geranial:NAD+ oxidoreductase
   H2O + NAD+ + trans-Citral ⇌ Geranic acid + 2 H+ + NADH  (cytosol)
   Genes: Y51_RS0103435 or E6A31_RS02070

tRNA Charging
1. Glutamyl-tRNA synthetase, EC 6.1.1.17
   ATP + L-glutamate + tRNA (Glu) → AMP + L-Glutamyl-tRNA(Glu) + Diphosphate  (cytosol)
   Genes: Y51_RS0112905

Glycosphingolipid metabolism
1. Beta-Galactosidase, EC 3.2.1.23
   gibberellin A1(1-) + H2O → GA2 + D-Galactose  (cytosol)
   Genes: E6A31_RS07475

Arachidonic acid metabolism
1. Glutathione Peroxidase, EC 1.11.1.9
   5(S)-HPETE(1-) + 2 Reduced glutathione → 5(S)-HETE + Oxidized glutathione + H2O  (cytosol)
   Genes: E6A31_RS02015

Biosynthesis of siderophore group nonribosomal peptides
1. isochorismatase, EC 3.3.2.1
   H2O + Isochorismate → 2,3-Dihydro-2,3-dihydroxybenzoate + Pyruvate  (cytosol)
   Genes: E6A31_RS02330 or Y51_RS0107735 or E6A31_RS02235 or WP_002286292.1 or WP_042960529.1 or Y51_RS0102260

Histone phosphorylation
1. [Protein]-L-serine epimerase
   Protein serine ⇌ [Protein]-D-serine  (cytosol)
   Genes: Y51_RS0102895 or racE
2. ATP:protein-L-histidine N(pi)-phosphotransferase
   ATP + Protein histidine → ADP + H+ + Protein N-pros-phosphohistidine  (cytosol)
   Genes: Y51_RS0106025 or E6A31_RS11830

Limonene and pinene degradation
1. cis-2-Methyl-5-isopropylhexa-2,5-dienal dehydrogenase
   cis-2-Methyl-5-isopropylhexa-2,5-dienal + H2O + NAD+ ⇌ cis-2-Methyl-5-isopropylhexa-2,5-dienoic acid + 2 H+ + NADH  (cytosol)
   Genes: E6A31_RS02070 or Y51_RS0103435
2. trans-2-Methyl-5-isopropylhexa-2,5-dienal dehydrogenase
   H2O + NAD+ + trans-2-Methyl-5-isopropylhexa-2,5-dienal ⇌ 2 H+ + NADH + trans-2-Methyl-5-isopropylhexa-2,5-dienoic acid  (cytosol)
   Genes: Y51_RS0103435 or E6A31_RS02070

C5-branched dibasic acid metabolism
1. methyloxaloacetate carboxy-lyase (2-oxobutanoate-forming)
   2-Oxobutanoate + CO2 ⇌ H+ + Methyloxaloacetate  (cytosol)
   Genes: WP_002288232.1 or Y51_RS0106535

Primary amine metabolism
1. N-Methyl-2-oxoglutaramate methylamidohydrolase
   H2O + N-Methyl-2-oxoglutaramate ⇌ 2-Oxoglutarate + methylammonium  (cytosol)
   Genes: E6A31_RS07100 or WP_002350497.1

Unassigned
1. Oxaloacetate Decarboxylase, EC 1.1.1.38, 1.1.1.40, 4.1.1.-, 4.1.1.3
   H+ + Oxaloacetate → CO2 + Pyruvate  (cytosol)
   Genes: WP_002288232.1 or Y51_RS0106535
2. ATP:(R)-Glycerate 3-Phosphotransferase Ec:2.7.1.31
   ATP + D-glycerate → 3-Phospho-D-glycerate + ADP + H+  (cytosol)
   Genes: E6A31_RS13310 or E6A31_RS02790 or Y51_RS0108705 or Y51_RS0115345 or Y51_RS0116150

Cyanoamino acid metabolism
1. (Z)-phenylacetaldehyde-oxime hydro-lyase
   (Z)-Phenylacetaldehyde oxime ⇌ Benzyl cyanide + H2O  (cytosol)
   Genes: alr or Y51_RS0106335

Oxidative phosphorylation
1. Inorganic Diphosphatase, EC 3.6.1.1
   H2O + Diphosphate → H+ + 2 phosphate  (cytosol)
   Genes: Y51_RS0104900 or E6A31_RS05330

Porphyrin and chlorophyll metabolism
1. pheophorbide-a hydrolase (decarboxylating)
   H2O + Pheophorbide a ⇌ CO2 + methanol + Pyropheophorbide a  (cytosol)
   Genes: Y51_RS0101710 or E6A31_RS12045

Lipoate metabolism
1. RE1944, EC 2.3.1.65
   ATP + Lipoate ⇌ lipoyl-AMP(1-) + Diphosphate  (cytosol)
   Genes: Y51_RS0114655

Carbon fixation in photosynthetic organisms
1. Sedoheptulose 1,7-bisphosphate 1-phosphohydrolase
   H2O + Sedoheptulose 1,7-bisphosphate → phosphate + Sedoheptulose 7-phosphate  (cytosol)
   Genes: Y51_RS0112290

Isoquinoline alkaloid biosynthesis
1. S-Adenosyl-L-methionine:5-hydroxyfuranocoumarin O-methyltransferase
   5-Hydroxyxanthotoxin + S-Adenosyl-L-methionine ⇌ S-Adenosyl-L-homocysteine + 5,8-Dimethoxypsoralen + H+  (cytosol)
   Genes: E6A31_RS11835

Taurine and hypotaurine metabolism
1. Hypotaurine:NAD+ Oxidoreductase
   H2O + Hypotaurine + NAD+ ⇌ H+ + NADH + Taurine  (cytosol)
   Genes: gor
2. L-arginine:taurine amidinotransferase
   L-arginine + Taurine ⇌ Ornithine + Taurocyamine  (cytosol)
   Genes: E6A31_RS07135 or Y51_RS0100655

CoA catabolism
1. ATP:Pantothenate 4-Phosphotransferase, EC 2.7.1.33
   N-[(R)-pantothenoyl]-L-cysteinate + ATP ⇌ N-((R)-4-Phosphopantothenoyl)-L-cysteine + ADP + H+  (cytosol)
   Genes: Y51_RS0111565

Bile acid synthesis
1. Alcohol Dehydrogenase Bile Acid Biosynthesis
   NAD+ + 5beta-cholestane-3alpha,7alpha,26-triol ⇌ H+ + NADH + 3alpha,7alpha-dihydroxy-5beta-cholestan-26-al  (cytosol)
   Genes: WP_002303106.1 or E6A31_RS00955 or E6A31_RS07065 or WP_002287572.1_A or Y51_RS0106435 or E6A31_RS13330 or Y51_RS0109695 or WP_002287572.1_B or E6A31_RS02965